One subsystem of nanno_CCMP537_ori (svooss/iSO1949_N_oceanica-GEM), a genome-scale metabolic model of an organism or community that the file does not name: 9 reactions and 5 genes.

- 3-Sulfinopyruvate + H2O → HSO3 + Pyruvate in the H. 3-sulfinopyruvate hydrolase (spontaneous), chloroplast (EC 3.13.1), no gene assigned.
- 3-Sulfinopyruvate + H2O → HSO3 + Pyruvate in the mitochondrion. 3-sulfinopyruvate hydrolase (spontaneous), mitochondria (EC 3.13.1), no gene assigned.
- O-Acetyl-L-serine + Thiosulfate → Acetate + H+ + S-Sulfo-L-cysteine in the cytoplasm. O3-Acetyl-L-serine acetate-lyase (adding hydrogen sulfide), cytosol (EC 2.5.1.47), encoded by NSV4U009972.m.28749 or evm.model.NODE_16034_length_57654_cov_46.603600.9 or evm.model.NODE_2203_length_77821_cov_30.681860.11.
- O-Acetyl-L-serine + Thiosulfate → Acetate + H+ + S-Sulfo-L-cysteine in the H. O3-Acetyl-L-serine acetate-lyase (adding hydrogen sulfide), chloroplast (EC 2.5.1.47), encoded by evm.model.NODE_16034_length_57654_cov_46.603600.9 or evm.model.NODE_2203_length_77821_cov_30.681860.11.
- O-Acetyl-L-serine + Thiosulfate → Acetate + H+ + S-Sulfo-L-cysteine in the mitochondrion. O3-Acetyl-L-serine acetate-lyase (adding hydrogen sulfide), mitochondria (EC 2.5.1.47), encoded by evm.model.NODE_16034_length_57654_cov_46.603600.9.
- 2-Oxoglutarate + L-Cysteine ⇌ L-Glutamate + Mercaptopyruvate in the mitochondrion. L-Cysteine:2-oxoglutarate aminotransferase (EC 2.6.1.1, 2.6.1.3), encoded by evm.model.NODE_2080_length_84521_cov_33.951492.8 or NSV4U004634.m.21771.
- L-Cysteine + O-Succinyl-L-homoserine → L-Cystathionine + H+ + Succinate in the H. O-Succinyl-L-homoserine succinate-lyase (adding cysteine) (EC 2.5.1.48), encoded by evm.model.NODE_2203_length_77821_cov_30.681860.11.
- Hydrogen sulfide + O-Succinyl-L-homoserine → L-Homocysteine + Succinate in the H. O-succinyl-L-homoserine succinate-lyase (adding hydrogen sulfide) (EC 2.5.1.-, 2.5.1.48), encoded by evm.model.NODE_2203_length_77821_cov_30.681860.11.
- H2O + O-Succinyl-L-homoserine → 2-Oxobutanoate + H+ + Ammonium + Succinate in the H. O-Succinyl-L-homoserine succinate-lyase (deaminating;2-oxobutanoate-forming) (EC 2.5.1.48, 4.2.99.9, 4.3.1), encoded by evm.model.NODE_2203_length_77821_cov_30.681860.11. Closed in the default model.

Genes: NSV4U009972.m.28749, evm.model.NODE_16034_length_57654_cov_46.603600.9, evm.model.NODE_2203_length_77821_cov_30.681860.11, evm.model.NODE_2080_length_84521_cov_33.951492.8, NSV4U004634.m.21771

Subsystem: Cysteine and methionine metabolism